SRR9206439.asm1 (Gibbons-Lab/2021_microbiome_course_data): Fatty acid synthesis
Organism: an organism or community that the file does not name
4 reactions and 7 genes.
The model file names no subsystems; reactions are grouped by the subsystem or pathway that their identifiers have in BiGG, VMH, KEGG or MetaCyc, so a group may be only a fragment of its pathway.

1. Fatty acid biosynthesis (n-C14:1)
   Dodecanoyl-ACP (n-C12:0ACP) + 2 H+ + Malonyl-[acyl-carrier protein] + Nicotinamide adenine dinucleotide phosphate - reduced -> Acyl carrier protein + CO2 + H2O + Nicotinamide adenine dinucleotide phosphate + Cis-tetradec-7-enoyl-[acyl-carrier protein] (n-C14:1)  (cytosol)
   Genes: (k141_100_57 and k141_103_44 and k141_2_93 and k141_31_288 and k141_80_10) or (k141_100_57 and k141_103_44 and k141_31_288 and k141_79_167 and k141_80_10)

2. B-ketoacyl synthetase (octadecanoate), EC 2.3.1.41
   Acetyl-CoA + 23 H+ + 8 Malonyl CoA + 16 Nicotinamide adenine dinucleotide phosphate - reduced -> 8 CO2 + 9 Coenzyme A + 7 H2O + 16 Nicotinamide adenine dinucleotide phosphate + Octadecanoate (n-C18:0)  (cytosol)
   Genes: (k141_100_57 and k141_2_93 and k141_31_288 and k141_33_3) or (k141_100_57 and k141_2_93 and k141_31_288 and k141_33_3 and k141_80_10)

3. B-ketoacyl synthetase (n-C18:1)
   Acetyl-CoA + 22 H+ + 8 Malonyl CoA + 15 Nicotinamide adenine dinucleotide phosphate - reduced -> 8 CO2 + 9 Coenzyme A + 7 H2O + 15 Nicotinamide adenine dinucleotide phosphate + Octadecenoate (n-C18:1)  (cytosol)
   Genes: (k141_100_57 and k141_2_93 and k141_31_288 and k141_33_3) or (k141_100_57 and k141_2_93 and k141_31_288 and k141_33_3 and k141_80_10)

4. B-ketoacyl synthetase (n-C16:1)
   Acetyl-CoA + 19 H+ + 7 Malonyl CoA + 13 Nicotinamide adenine dinucleotide phosphate - reduced -> 7 CO2 + 8 Coenzyme A + 6 H2O + Hexadecenoate (n-C16:1) + 13 Nicotinamide adenine dinucleotide phosphate  (cytosol)
   Genes: (k141_100_57 and k141_2_93 and k141_31_288 and k141_33_3) or (k141_100_57 and k141_2_93 and k141_31_288 and k141_33_3 and k141_80_10)